Anaplerotic Reactions in an organism or community that the file does not name
Subsystem of iECS88_1305 (pascalaldo/bigg_models_data), a genome-scale metabolic model of an organism or community that the file does not name. It holds 8 reactions and 10 genes.
The model file names no subsystems; reactions are grouped by the subsystem or pathway that their identifiers have in BiGG, VMH, KEGG or MetaCyc, so a group may be only a fragment of its pathway.

reaction | equation | compartment | EC | gene rule | PMID
ICL: Isocitrate lyase | Isocitrate => Glyoxylate + Succinate | cytosol | 4.1.3.1 | ECS88_4480 | -
MALS: malate synthase | Acetyl-CoA + Glyoxylate + H2O => CoA + H+ + L-Malate | cytosol | 2.3.3.9 | ECS88_4479 or ECS88_3350 | -
ME1: malic enzyme (NAD) | L-Malate + NAD+ => CO2 + NADH + Pyruvate | cytosol | 1.1.1.38, 1.1.1.39 | ECS88_1573 | -
ME2: malic enzyme (NADP) | L-Malate + NADP+ => CO2 + NADPH + Pyruvate | cytosol | 1.1.1.40 | ECS88_2642 | -
PPA: inorganic diphosphatase | H2O + Diphosphate => H+ + 2 Phosphate | cytosol | 3.6.1.1 | ECS88_3014 or ECS88_4816 or ECS88_2674 | -
PPA2: inorganic triphosphatase | H2O + Inorganic triphosphate => H+ + Phosphate + Diphosphate | cytosol | 3.6.1.25 | ECS88_2674 or ECS88_3014 | -
PPC: phosphoenolpyruvate carboxylase | CO2 + H2O + Phosphoenolpyruvate => H+ + Oxaloacetate + Phosphate | cytosol | 4.1.1.31 | ECS88_4411 | -
PPCK: phosphoenolpyruvate carboxykinase | ATP + Oxaloacetate => ADP + CO2 + Phosphoenolpyruvate | cytosol | 4.1.1.49 | ECS88_3790 | -

Genes: ECS88_4480, ECS88_4479, ECS88_3350, ECS88_1573, ECS88_2642, ECS88_3014, ECS88_4816, ECS88_2674, ECS88_4411, ECS88_3790